Folate Metabolism in an organism or community that the file does not name
Subsystem of iE2348C_1286 (pascalaldo/bigg_models_data), a genome-scale metabolic model of an organism or community that the file does not name. It holds 9 reactions and 10 genes.

- H2O + NAD+ + Glycolaldehyde -> 2 H+ + Glycolate + NADH in the cytosol. Glycolaldehyde dehydrogenase (EC 1.2.1.21), encoded by E2348C_1553.
- H+ + 5-Formyltetrahydrofolate -> 5,10-Methenyltetrahydrofolate + H2O in the cytosol. Aminomethyltransferase (EC 2.1.2.10), encoded by E2348C_3163.
- H2O + 5,10-Methenyltetrahydrofolate <-> H+ + 10-Formyltetrahydrofolate in the cytosol. methenyltetrahydrofolate cyclohydrolase (EC 1.5.1.15, 3.5.4.9), encoded by E2348C_0462.
- H2O + 10-Formyltetrahydrofolate -> H+ + Formate + 5,6,7,8-Tetrahydrofolate in the cytosol. formyltetrahydrofolate deformylase (EC 3.5.1.10), encoded by E2348C_1359.
- Formate + ATP + 5,6,7,8-Tetrahydrofolate -> ADP + Phosphate + 10-Formyltetrahydrofolate in the cytosol. formate-tetrahydrofolate ligase (EC 6.3.4.3), no gene assigned.
- Glycine + 5,6,7,8-Tetrahydrofolate + NAD+ -> Ammonium + NADH + CO2 + 5,10-Methylenetetrahydrofolate in the cytosol. Glycine Cleavage System (EC 1.4.4.2, 1.8.1.4, 2.1.2.10), encoded by E2348C_3156 and E2348C_3155 and E2348C_3157 and E2348C_0119.
- NADP+ + 5,10-Methylenetetrahydrofolate <-> 5,10-Methenyltetrahydrofolate + NADPH in the cytosol. methylenetetrahydrofolate dehydrogenase (NADP) (EC 1.5.1.5), encoded by E2348C_0462.
- H2O + 5,10-Methenyltetrahydrofolate -> H+ + 5-Formyltetrahydrofolate in the cytosol. Tetrahydrofolate aminomethyltransferase (EC 2.1.2.10), encoded by E2348C_2828.
- 2 H+ + 5,10-Methylenetetrahydrofolate + NADH -> 5-Methyltetrahydrofolate + NAD+ in the cytosol. 5,10-methylenetetrahydrofolate reductase (NADH) (EC 1.5.1.20), encoded by E2348C_4250.

Genes: E2348C_3163, E2348C_1359, E2348C_1553, E2348C_3156, E2348C_3155, E2348C_3157, E2348C_0119, E2348C_0462, E2348C_4250, E2348C_2828